Legionella pneumophila subsp. pneumophila str. Philadelphia 1 (ModelSEED/ProjectNotebooks): Citrate cycle (TCA cycle)
Organism: Legionella pneumophila subsp. pneumophila str. Philadelphia 1
12 reactions and 11 genes.
The model file names no subsystems; reactions are grouped by the subsystem or pathway that their identifiers have in BiGG, VMH, KEGG or MetaCyc, so a group may be only a fragment of its pathway.

reaction | equation | compartment | EC | gene rule | PMID
(S)-Malate hydro-lyase | L-Malate <=> H2O + Fumarate | cytosol | 4.2.1.2 | peg_2875 | -
isocitrate hydro-lyase | Isocitrate <=> H2O + cis-Aconitate | cytosol | 4.2.1.3 | peg_514 | -
citrate hydro-lyase | Citrate <=> H2O + cis-Aconitate | cytosol | 4.2.1.3, 4.2.1.4 | peg_514 | -
Isocitrate:NADP+ oxidoreductase (decarboxylating) | Isocitrate + NADP <=> NADPH + Oxalosuccinate + H+ | cytosol | 1.1.1.42 | peg_1556 | -
Oxalosuccinate:NADP+ oxidoreductase (decarboxylating) | Oxalosuccinate + H+ => 2-Oxoglutarate + CO2 | cytosol | 1.1.1.42, 4.1.1.- | peg_1556 | -
2-Oxoglutarate:Thiamin diphosphate 2-oxidoreductase(decarboxylating | 2-Oxoglutarate + TPP + H+ => CO2 + 3-Carboxy-1-hydroxypropyl-ThPP | cytosol | 1.2.4.2 | peg_2175 | -
3-Carboxy-1-hydroxypropyl-ThPP:lipoamde | Lipoamide + 3-Carboxy-1-hydroxypropyl-ThPP <=> S-Succinyldihydrolipoamide + TPP | cytosol | 1.2.4.2 | peg_2175 | -
succinyl-CoA:enzyme N6-(dihydrolipoyl)lysine S-succinyltransferase | Succinyl-CoA + Dihydrolipoamide <=> S-Succinyldihydrolipoamide + CoA | cytosol | 2.3.1.61 | peg_2176 | -
Succinate:CoA ligase (ADP-forming) | Succinate + CoA + ATP <=> ADP + Succinyl-CoA + Phosphate | cytosol | 6.2.1.5 | peg_2177 and peg_2178 | -
Pyruvate:carbon-dioxide ligase (ADP-forming) | Pyruvate + ATP + H2CO3 <=> ADP + Phosphate + H+ + Oxaloacetate | cytosol | 6.4.1.1 | peg_2079 or peg_2614 | -
Citrate oxaloacetate-lyase ((pro-3S)-CH2COO- -> acetyl-CoA) | H2O + Acetyl-CoA + Oxaloacetate => Citrate + CoA + H+ | cytosol | 2.3.3.1, 2.3.3.16, 2.3.3.3 | peg_219 | -
(S)-malate:NAD+ oxidoreductase | L-Malate + NAD <=> NADH + H+ + Oxaloacetate | cytosol | 1.1.1.299, 1.1.1.37 | peg_171 | -